Pathway: Butanoate metabolism - Escherichia coli JJ1886
KEGG pathway ecoj00650
Organism: Escherichia coli JJ1886 (Prokaryotes > Bacteria > Enterobacteria > Escherichia)
Derived from the reference map by orthology, which does not show that the pathway is active here.
Class: Metabolism > Carbohydrate metabolism

GABA (gamma-Aminobutyrate) shunt (module M00027, complete in this genome):
1. L-Glutamate => 4-Aminobutanoate. L-Glutamate <=> 4-Aminobutanoate + CO2 (R00261, EC 4.1.1.15). Catalysed by glutamate decarboxylase: P423_08265, P423_19575.
2. 4-Aminobutanoate <=> Succinate semialdehyde. 4-Aminobutanoate + 2-Oxoglutarate <=> Succinate semialdehyde + L-Glutamate (R01648, EC 2.6.1.19). Catalysed by 4-aminobutyrate aminotransferase / (S)-3-amino-2-methylpropionate transaminase / 5-aminovalerate transaminase: P423_14585.
3. Succinate semialdehyde => Succinate. Succinate semialdehyde + NAD+ + H2O <=> Succinate + NADH + H+ (R00713, EC 1.2.1.16, 1.2.1.24). Catalysed by succinate-semialdehyde dehydrogenase / glutarate-semialdehyde dehydrogenase: gabD (P423_14580); succinate-semialdehyde dehydrogenase: P423_08375. Alternatively: Succinate semialdehyde + NADP+ + H2O <=> Succinate + NADPH + H+ (R00714, EC 1.2.1.16, 1.2.1.79). Catalysed by succinate-semialdehyde dehydrogenase / glutarate-semialdehyde dehydrogenase: gabD; succinate-semialdehyde dehydrogenase: P423_08375.

Further reactions:
* Acetyl-CoA <=> Acetoacetyl-CoA. 2 Acetyl-CoA <=> CoA + Acetoacetyl-CoA (R00238, EC 2.3.1.9). Catalysed by acetyl-CoA C-acetyltransferase: P423_12470, P423_15720.
* Acetoacetyl-CoA <=> Acetoacetate. Acetoacetyl-CoA + Acetate <=> Acetoacetate + Acetyl-CoA (R01359, EC 2.8.3.8). Catalysed by acetate CoA/acetoacetate CoA-transferase alpha subunit: P423_12455; acetate CoA/acetoacetate CoA-transferase beta subunit: P423_12460; acetate CoA-transferase: P423_09045.
* Succinate <=> Fumarate. Quinone + Succinate <=> Hydroquinone + Fumarate (R02164, EC 1.3.5.1). Catalysed by succinate dehydrogenase flavoprotein subunit: sdhA (P423_03560); succinate dehydrogenase iron-sulfur subunit: sdhB (P423_03565); succinate dehydrogenase cytochrome b subunit: sdhC (P423_03550); succinate dehydrogenase membrane anchor subunit: sdhD (P423_03555); succinate dehydrogenase flavoprotein subunit: P423_23150; succinate dehydrogenase iron-sulfur subunit: P423_23145; succinate dehydrogenase subunit C: P423_23140; succinate dehydrogenase subunit D: P423_23135.
* Pyruvate => Acetyl-CoA. Acetyl-CoA + Formate <=> CoA + Pyruvate (R00212, EC 2.3.1.54). Catalysed by formate C-acetyltransferase: P423_17565, P423_04735.
* Pyruvate => (S)-2-Acetolactate. (S)-2-Acetolactate + CO2 <=> 2 Pyruvate (R00226, EC 2.2.1.6). Catalysed by acetolactate synthase I/II/III large subunit: P423_20870, P423_20430, P423_00405; acetolactate synthase I/III small subunit: P423_20425, ilvH (P423_00410); acetolactate synthase II small subunit: ilvM (P423_20875).
* (R)-Acetoin <=> (R,R)-Butane-2,3-diol. (R,R)-Butane-2,3-diol + NAD+ <=> (R)-Acetoin + NADH + H+ (R02946, EC 1.1.1.4). Catalysed by meso-butanediol dehydrogenase / (S,S)-butanediol dehydrogenase / diacetyl reductase: P423_02810.
* Diacetyl => (R)-Acetoin. (R)-Acetoin + NAD+ <=> Diacetyl + NADH + H+ (R02855, EC 1.1.1.303). Catalysed by meso-butanediol dehydrogenase / (S,S)-butanediol dehydrogenase / diacetyl reductase: P423_02810.
* Diacetyl => (S)-Acetoin. Diacetyl + NADH + H+ <=> (S)-Acetoin + NAD+ (R09078, EC 1.1.1.304). Catalysed by meso-butanediol dehydrogenase / (S,S)-butanediol dehydrogenase / diacetyl reductase: P423_02810.
* (S)-Acetoin <=> (S,S)-Butane-2,3-diol. (S,S)-Butane-2,3-diol + NAD+ <=> (S)-Acetoin + NADH + H+ (R03707, EC 1.1.1.76). Catalysed by meso-butanediol dehydrogenase / (S,S)-butanediol dehydrogenase / diacetyl reductase: P423_02810.
* Pyruvate => Acetyl-CoA. 2 Reduced ferredoxin + Acetyl-CoA + CO2 + 2 H+ <=> 2 Oxidized ferredoxin + Pyruvate + CoA (R01196, EC 1.2.7.1). Catalysed by pyruvate-ferredoxin/flavodoxin oxidoreductase: P423_07900.
* Butanal => Butanoyl-CoA. Butanal + CoA + NAD+ <=> Butanoyl-CoA + NADH + H+ (R01172, EC 1.2.1.10). Catalysed by acetaldehyde dehydrogenase / alcohol dehydrogenase: P423_07010; acetaldehyde dehydrogenase: P423_01845.
* Butanoyl-CoA <=> Butanoic acid. Butanoyl-CoA + Acetate <=> Butanoic acid + Acetyl-CoA (R01179, EC 2.8.3.8). Catalysed by acetate CoA/acetoacetate CoA-transferase alpha subunit: P423_12455; acetate CoA/acetoacetate CoA-transferase beta subunit: P423_12460; acetate CoA-transferase: P423_09045.
* Crotonoyl-CoA <=> (S)-3-Hydroxybutanoyl-CoA. (S)-3-Hydroxybutanoyl-CoA <=> Crotonoyl-CoA + H2O (R03026, EC 4.2.1.150, 4.2.1.17). Catalysed by short-chain-enoyl-CoA hydratase: P423_22475, P423_23430; 3-hydroxyacyl-CoA dehydrogenase / enoyl-CoA hydratase / 3-hydroxybutyryl-CoA epimerase: fadJ (P423_13035); 3-hydroxyacyl-CoA dehydrogenase / enoyl-CoA hydratase / 3-hydroxybutyryl-CoA epimerase / enoyl-CoA isomerase: fadB (P423_21370).
* (S)-3-Hydroxybutanoyl-CoA <=> Acetoacetyl-CoA. (S)-3-Hydroxybutanoyl-CoA + NAD+ <=> Acetoacetyl-CoA + NADH + H+ (R01975, EC 1.1.1.35). Catalysed by 3-hydroxyacyl-CoA dehydrogenase / enoyl-CoA hydratase / 3-hydroxybutyryl-CoA epimerase: fadJ; 3-hydroxyacyl-CoA dehydrogenase / enoyl-CoA hydratase / 3-hydroxybutyryl-CoA epimerase / enoyl-CoA isomerase: fadB.
* (S)-3-Hydroxybutanoyl-CoA <=> (R)-3-Hydroxybutanoyl-CoA (R03276, EC 5.1.2.3). Catalysed by 3-hydroxyacyl-CoA dehydrogenase / enoyl-CoA hydratase / 3-hydroxybutyryl-CoA epimerase: fadJ; 3-hydroxyacyl-CoA dehydrogenase / enoyl-CoA hydratase / 3-hydroxybutyryl-CoA epimerase / enoyl-CoA isomerase: fadB.
* 4-Hydroxybutanoic acid <=> Succinate semialdehyde. 4-Hydroxybutanoic acid + NAD+ <=> Succinate semialdehyde + NADH + H+ (R01644, EC 1.1.1.61). Catalysed by 4-hydroxybutyrate dehydrogenase / sulfolactaldehyde 3-reductase: P423_21510.
* meso-2,3-Butanediol <=> (R)-Acetoin. meso-2,3-Butanediol + NAD+ <=> (R)-Acetoin + NADH + H+ (R10505, EC 1.1.1.-). Catalysed by meso-butanediol dehydrogenase / (S,S)-butanediol dehydrogenase / diacetyl reductase: P423_02810.

Modules complete in this genome:
* GABA (gamma-Aminobutyrate) shunt (M00027)
